Path2Models BMID000000140676: Ubiquinone and other terpenoid-quinone biosynthesis
Organism: Pyrolobus fumarii (strain DSM 11204 / 1A)
11 reactions and 10 genes.
The model assigns no subsystems; reactions are grouped by the KEGG pathway of their KEGG reaction, so a group may be only a fragment of its pathway. Arrows are two-way because the pipeline did not curate directions.

reaction | equation | compartment | EC | gene rule | PMID
MNXR59754_i: 4-hydroxy-3-polyprenylbenzoate carboxy-lyase | H(+) + 4-Hydroxy-3-polyprenylbenzoate ⇌ CO(2) + 2-Polyprenylphenol | intracellular | 4.1.1.- | PYRFU_RS07600 or PYRFU_RS07870 | -
MNXR3978_i: 3-octaprenyl-4-hydroxybenzoate carboxy-lyase | H(+) + 4-hydroxy-3-octaprenylbenzoate ⇌ CO(2) + 2-octaprenylphenol | intracellular | 4.1.1.- | PYRFU_RS07600 or PYRFU_RS07870 or MetaCyc_GHUY_1588_MONOMER or MetaCyc_GHUY_1647_MONOMER | -
MNXR60302_i: R06859 | H(+) + Phylloquinone + S-adenosyl-L-homocysteine ⇌ S-adenosyl-L-methionine + demethylphylloquinone | intracellular | 2.1.1.163 | PYRFU_RS07865 | -
MNXR59755_i: S-adenosyl-L-methione:demethylmenaquinone methyltransferase | H(+) + S-adenosyl-L-homocysteine + Menaquinone ⇌ S-adenosyl-L-methionine + 2-Demethylmenaquinone | intracellular | 2.1.1.163 | PYRFU_RS07865 | -
MNXR60917_i: R08774 | S-adenosyl-L-homocysteine + 2-Polyprenyl-3-methyl-6-methoxy-1,4-benzoquinone ⇌ S-adenosyl-L-methionine + 2-Polyprenyl-6-methoxy-1,4-benzoquinone | intracellular | 2.1.1.201 | PYRFU_RS07865 | -
MNXR56039_i: methyltransferase | H(+) + S-adenosyl-L-homocysteine + 2-Octaprenyl-3-methyl-6-methoxy-1,4-benzoquinone ⇌ S-adenosyl-L-methionine + 6-methoxy-2-octaprenyl-1,4-benzoquinone | intracellular | 2.1.1.163, 2.1.1.201 | PYRFU_RS07865 | -
MNXR32524_i: L-tyrosine:2-oxoglutarate aminotransferase | 2-oxoglutarate + L-tyrosine zwitterion ⇌ 3-(4-hydroxyphenyl)pyruvate + L-glutamate | intracellular | 2.6.1.1, 2.6.1.5, 2.6.1.57, 2.6.1.9 | PYRFU_RS02975 or hisC | -
MNXR59756_i: Polyisopentenylpyrolinate:4-hydroxybenzoate nonaprenyltransferase | H(+) + diphosphate(3-) + 4-Hydroxy-3-polyprenylbenzoate ⇌ 4-hydroxybenzoate + all-trans-Polyprenyl diphosphate | intracellular | 2.5.1.-, 2.5.1.39 | PYRFU_RS04585 or PYRFU_RS07595 | -
MNXR55621_i: all-trans-octaprenyl-diphosphate:4-hydroxybenzoate 3-octaprenyltransferase | 4-hydroxybenzoate + all-trans-Octaprenyl diphosphate ⇌ diphosphate(3-) + 4-hydroxy-3-octaprenylbenzoate | intracellular | 2.5.1.-, 2.5.1.39 | PYRFU_RS04585 or PYRFU_RS07595 or MetaCyc_GHUY_1582_MONOMER | -
MNXR58354_i: solanesyl-diphosphate:4-hydroxybenzoate nonaprenyltransferase | H(+) + diphosphate(3-) + nonaprenyl-4-hydroxybenzoate ⇌ 4-hydroxybenzoate + Solanesyl diphosphate | intracellular | 2.5.1.39 | - | -
MNXR59898_i: R05616 | all-trans-Hexaprenyl diphosphate + 4-hydroxybenzoate ⇌ diphosphate(3-) + 3-hexaprenyl-4-hydroxybenzoate | intracellular | 2.5.1.-, 2.5.1.39 | - | -